AGORA 1.03 Blautia obeum ATCC 29174: Glycolysis/gluconeogenesis
Organism: Blautia obeum ATCC 29174
24 reactions and 35 genes.

1. alcohol dehydrogenase (ethanol), EC 1.1.1.1, 1.1.1.71
   ethanol + NAD+ <=> acetaldehyde + H+ + NADH  (cytosol)
   Genes: (g.1354.peg.431 or g.1354.peg.2026 or g.1354.peg.2679 or g.1354.peg.5) or (g.1354.peg.2026 or g.1354.peg.2679 or g.1354.peg.5 or g.1354.peg.431)

2. Aldehyde Dehydrogenase (Acetaldehyde, NAD), EC 1.2.1.3, 1.2.1.5
   acetaldehyde + H2O + NAD+ => acetate + 2 H+ + NADH  (cytosol)
   Genes: g.1354.peg.113 or g.1354.peg.1052

3. Enolase, EC 4.2.1.11
   D-Glycerate 2-phosphate <=> H2O + Phosphoenolpyruvate  (cytosol)
   Genes: g.1354.peg.2975 or g.1354.peg.2789

4. Pyruvate Kinase, EC 2.7.1.40
   ADP + H+ + Phosphoenolpyruvate => ATP + pyruvate  (cytosol)
   Genes: g.1354.peg.1134

5. L-Lactate Dehydrogenase, EC 1.1.1.27
   (S)-lactate + NAD+ <=> H+ + NADH + pyruvate  (cytosol)
   Genes: g.1354.peg.1772 or g.1354.peg.1772

6. Pyruvate,phosphate dikinase., EC 2.7.9.1
   ATP + phosphate + pyruvate => AMP + H+ + Phosphoenolpyruvate + Diphosphate  (cytosol)
   Genes: g.1354.peg.948 or g.1354.peg.488

7. fructose-1-phosphate kinase, EC 2.7.1.56
   ATP + D-Fructose 1-phosphate => ADP + D-Fructose 1,6-bisphosphate + H+  (cytosol)
   Genes: (unknown gene and (g.1354.peg.865 or g.1354.peg.2858)) or g.1354.peg.1359

8. Fructose-Bisphosphate Aldolase, EC 4.1.2.13
   D-Fructose 1,6-bisphosphate <=> Dihydroxyacetone phosphate + Glyceraldehyde 3-phosphate  (cytosol)
   Genes: g.1354.peg.2053 or g.1354.peg.513 or g.1354.peg.2839 or g.1354.peg.2223

9. Triose-Phosphate Isomerase, EC 5.3.1.1
   Dihydroxyacetone phosphate <=> Glyceraldehyde 3-phosphate  (cytosol)
   Genes: g.1354.peg.1988

10. Glyceraldehyde-3-Phosphate Dehydrogenase, EC 1.2.1.12, 1.2.1.59
   Glyceraldehyde 3-phosphate + NAD+ + phosphate <=> 3-Phospho-D-glyceroyl phosphate + H+ + NADH  (cytosol)
   Genes: g.1354.peg.1675

11. Phosphoglycerate Kinase, EC 2.7.2.3
   3-Phospho-D-glycerate + ATP <=> 3-Phospho-D-glyceroyl phosphate + ADP  (cytosol)
   Genes: g.1354.peg.1260

12. Fructose-Bisphosphatase, EC 3.1.3.11
   D-Fructose 1,6-bisphosphate + H2O => D-Fructose 6-phosphate + phosphate  (cytosol)
   Genes: g.1354.peg.2856 or g.1354.peg.1252

13. beta-D-Glucose 6-phosphate ketol-isomerase, EC 5.3.1.9
   beta-D-glucose 6-phosphate <=> D-Fructose 6-phosphate  (cytosol)
   Genes: g.1354.peg.1145

14. Phosphofructokinase, EC 2.7.1.11
   ATP + D-Fructose 6-phosphate => ADP + D-Fructose 1,6-bisphosphate + H+  (cytosol)
   Genes: g.1354.peg.3215 or g.1354.peg.3118

15. Glucose-6-Phosphate Isomerase, EC 5.3.1.9
   D-Glucose 6-phosphate <=> D-Fructose 6-phosphate  (cytosol)
   Genes: g.1354.peg.1145

16. aldose 1-epimerase (glucose), reversible
   beta D-glucose <=> D-glucose  (cytosol)
   Genes: g.1354.peg.687

17. Hexokinase (D-Glucose:ATP), EC 2.7.1.1, 2.7.1.2
   ATP + D-glucose => ADP + D-Glucose 6-phosphate + H+  (cytosol)
   Genes: g.1354.peg.1612

18. alpha-D-Glucose 6-phosphate ketol-isomerase, EC 5.1.3.15, 5.3.1.9
   D-Glucose 6-phosphate <=> beta-D-glucose 6-phosphate  (cytosol)
   Genes: g.1354.peg.1145

19. Phosphoglucomutase, EC 5.4.2.2, 5.4.2.5, 5.4.2.8
   D-Glucose 1-phosphate <=> D-Glucose 6-phosphate  (cytosol)

20. glucose-1-phosphate adenylyltransferase, EC 2.7.7.27
   ATP + D-Glucose 1-phosphate + H+ => ADP alpha-D-glucoside(2-) + Diphosphate  (cytosol)
   Genes: (g.1354.peg.3247 or g.1354.peg.3065 or g.1354.peg.495) and g.1354.peg.597

21. ATPD-glucose 6-phosphotransferase
   ATP + beta D-glucose => ADP + beta-D-glucose 6-phosphate + H+  (cytosol)
   Genes: g.1354.peg.1612

22. Phosphoenolpyruvate Carboxykinase (GTP)
   GTP + Oxaloacetate => CO2 + GDP + Phosphoenolpyruvate  (cytosol)
   Genes: g.1354.peg.2636

23. Phosphofructokinase, EC 2.7.1.11, 2.7.1.144, 2.7.1.56
   ATP + D-Tagatose 6-phosphate => ADP + H+ + D-Tagatose 1,6-biphosphate  (cytosol)
   Genes: ((g.1354.peg.2858 or g.1354.peg.865) and unknown gene) or (g.1354.peg.3215 or g.1354.peg.3118) or g.1354.peg.1359

24. Phosphoglycerate Mutase, EC 5.4.2.1, 5.4.2.11, 5.4.2.12
   D-Glycerate 2-phosphate <=> 3-Phospho-D-glycerate  (cytosol)
   Genes: g.1354.peg.1896

Genes: g.1354.peg.431, g.1354.peg.2026, g.1354.peg.2679, g.1354.peg.5, g.1354.peg.113, g.1354.peg.1052, g.1354.peg.2975, g.1354.peg.2789, g.1354.peg.2053, g.1354.peg.513, g.1354.peg.2839, g.1354.peg.2223, g.1354.peg.2856, g.1354.peg.1252, g.1354.peg.865, g.1354.peg.2858, g.1354.peg.1359, g.1354.peg.1145, g.1354.peg.687, g.1354.peg.1675, g.1354.peg.3247, g.1354.peg.3065, g.1354.peg.495, g.1354.peg.597, g.1354.peg.1612, g.1354.peg.1772, g.1354.peg.2636, g.1354.peg.3215, g.1354.peg.3118, g.1354.peg.1260, g.1354.peg.1896, g.1354.peg.948, g.1354.peg.488, g.1354.peg.1134, g.1354.peg.1988